One subsystem of tarmodooiiiuuu (hongzhonglu/AlphaGEM), a genome-scale metabolic model of Saccharomyces cerevisiae S288C: 264 reactions.

Boundary reactions, extracellular space, leaves the system: (1->3)-beta-D-glucan; (R)-carnitine; (R)-lactate; (R)-mevalonate; (R)-pantothenate; (R,R)-2,3-butanediol; (S)-3-methyl-2-oxopentanoate; (S)-lactate; (S)-malate; 1-(sn-glycero-3-phospho)-1D-myo-inositol; 1-acylglycerophosphocholine; 2'-deoxyadenosine; 2'-deoxyguanosine; 2'-deoxyinosine; 2'-deoxyuridine; 2-isopropylmalate; 2-methylbutanal; 2-methylbutanol; 2-methylbutyl acetate; 2-oxoglutarate; 2-phenylethanol; 3-methylbutanal; 4-aminobenzoate; 5-aminolevulinate; 5-formyltetrahydrofolic acid; 7,8-diaminononanoate; 8-amino-7-oxononanoate; 9H-xanthine; acetaldehyde; acetate; adenine; adenosine 3',5'-bismonophosphate; adenosine; allantoate; allantoin; trehalose; alpha-D-glucosamine 6-phosphate; biotin; carbon dioxide; choline; citrate; cytidine; cytosine; D-arabinose; D-fructose; D-galactose; D-galacturonate; D-glucitol; D-mannose; D-ribose; D-xylose; decanoate; deoxycytidine; dTTP; episterol; ergosterol; ethanol; ethanolamine; ethyl acetate; fecosterol; FMN; folate; formate; fumarate; gamma-aminobutyrate; glutathione disulfide; glutathione; glycerol; L-glycine; glycolaldehyde; glyoxylate; guanine; guanosine; hexadecanal; hypoxanthine; indol-3-ylacetaldehyde; inosine; isoamyl acetate; isoamylol; isobutanol; isobutyl acetate; isobutyraldehyde; L-alanine; L-arabinitol; L-arabinose; L-arginine; L-asparagine; L-aspartate; L-cysteine; L-glucitol; L-glutamate; L-glutamine; L-histidine; L-homoserine; L-isoleucine; L-leucine; L-lysine; L-methionine; L-phenylalanine; L-proline; L-serine; L-sorbose; L-threonine; L-tryptophan; L-tyrosine; L-valine; lanosterol; laurate; maltose; myo-inositol; N,N'-diformyldityrosine; nicotinate; NMN; octanoate; ornithine; oxaloacetate; palmitate; palmitoleate; pectin; phenethyl acetate; phenylacetaldehyde; putrescine; pyridoxine; pyruvate; riboflavin; S-adenosyl-L-methionine; S-methyl-L-methionine; sn-glycero-3-phosphocholine; spermidine; spermine; stearate; succinate; sucrose; sulphite; taurine; TDP; thiamine; TMP; thymidine; tryptophol; uracil; urea; uridine; xanthosine; xylitol; zymosterol; 14-demethyllanosterol; ergosta-5,7,22,24(28)-tetraen-3beta-ol; butyrate; hexanoate.
Boundary reactions, extracellular space, leaves the system: oleate; myristate; raffinose; melibiose; cysteamine; methanol; Ala-Gly; 3-oxalomalate(3-); 6-O-alpha-D-glucopyranosyl-D-fructofuranose; 5-dehydro-D-gluconate; D-tagatose; turanose; D-glucose 6-phosphate; alpha-maltotriose; D-glucose 1-phosphate; methyl alpha-D-glucopyranoside; D-Glucosamine; glycerone; Ala-Gln; Ala-Leu; Gly-Gln; Ala-His; Gly-Asn; Ala-Glu; Gly-Met; Ala-Asp; Gly-Glu; Ala-Thr; Met-Ala; L-citrulline; 2-aminobutanoate; choline phosphate; glycerol 1-phosphate; 2-phospho-D-glyceric acid; GMP; 3-phospho-serine; O-phosphonatooxy-D-serine(2-); diphosphate; triphosphate; phosphoenolpyruvate; N(omega)-phospho-L-arginine; carbamoyl phosphate; O-phosphoethanolamine; cysteamine S-phosphate; guanosine 2'-monophosphate; glycerol 2-phosphate(2-); 3'-GMP; 2-phosphoglycolate; 6-phospho-D-gluconate; D-mannose 6-phosphate; 2',3'-cyclic GMP; O(4)-phospho-L-tyrosine; O-phospho-L-threonine; 3-phosphonato-D-glycerate(3-); adenosine 2'-phosphate; 3'-AMP; 2',3'-cyclic AMP; D-mannose 1-phosphate; AMP; N(alpha)-acetyl-L-methionine; L-Methionine S-oxide; 3-sulfino-L-alanine; N-acetyl-L-cysteine; L-cysteate; 2-hydroxyethane-1-sulfonate; acetoacetate; N-acetyl-L-glutamate; UMP; CMP; thymidine 5'-monophosphate; thymidine 3'-monophosphate; cytidine 2'-phosphate; uridine 2'-phosphate; 3'-UMP; 2',3'-cyclic CMP; 2',3'-cyclic UMP; ethyl hexanoate; ethyl octanoate; ethyl butanoate; hexyl acetate; ethyl decanoate; propanal; propanol; methional; methionol; (4-hydroxyphenyl)acetaldehyde; tyrosol; tyrosyl acetate; methionyl acetate; propyl acetate; ethyl propionate; hydrogen sulfide; alkanesulfonate; taurocholate.
Boundary reactions, extracellular space, both ways: ammonium; D-glucose; H+; iron(2+); oxygen; phosphate; potassium; sodium; sulphate; H2O; chloride; Cu2(+); Mn(2+); Zn(2+); Mg(2+); Ca(2+).
Boundary reactions, extracellular space, closed by default: bicarbonate.
Boundary reactions, cytosol, leaves the system: biomass.
Boundary reactions, cytosol, closed by default: lipid backbone; lipid chain.

Subsystem: Exchange reaction